AGORA2 Streptococcus agalactiae 2603V R, a genome-scale metabolic model of Streptococcus agalactiae 2603V R: subsystems with one or two reactions

Benzoate degradation
1. 4-oxalocrotonate tautomerase (2HMCOXT), EC 5.3.2.6
   2-Hydroxymuconate <=> 4-Oxalocrotonate  (cytosol)
   Genes: SAG1079 or NP_688088.1
2. 4-carboxymuconolactone decarboxylase (CMLDC), EC 4.1.1.44
   2-Carboxy-2,5-dihydro-5-oxofuran-2-acetate + proton => 5-Oxo-4,5-dihydrofuran-2-acetate + Carbon dioxide  (cytosol)
   Genes: SAG0425

Zeatin biosynthesis
1. 2-Isopentenyl-diphosphate:ATP delta2-isopentenyltransferase (2IPDPIPT)
   ATP + Dimethylallyl diphosphate + proton <=> Isopentenyladenosine-5-triphosphate + Diphosphate  (cytosol)
   Genes: NP_688124.1 or SAG1115
2. 2-Isopentenyl-diphosphate:ADP delta2-isopentenyltransferase (IPDPIPT)
   ADP + Dimethylallyl diphosphate + proton <=> Isopnetenyladenosine-5-diphosphate + Diphosphate  (cytosol)
   Genes: SAG1115 or NP_688124.1

Tyrosine metabolism
1. 3, 4-Dihydroxyphenylethyleneglycol:NAD+ Oxidoreductase (34DHOXPEGOX), EC 1.1.1.1
   3,4-Dihydroxymandelaldehyde + proton + Nicotinamide adenine dinucleotide - reduced <=> 3,4-Dihydroxyphenylethyleneglycol + Nicotinamide adenine dinucleotide  (cytosol)
   Genes: SAG0054 or SAG0428 or SAG0053 or NP_687090.1
2. Tyrosine Transaminase (TYRTA), EC 2.6.1.1, 2.6.1.5, 2.6.1.57, 2.6.1.9
   2-Oxoglutarate + L-tyrosine <=> 3-(4-hydroxyphenyl)pyruvate + L-glutamate  (cytosol)
   Genes: 208435.3.18_18.peg or 208435.3.522_21.peg

Toluene degradation
1. (3S)-3-Hydroxyacyl-CoA:NAD+ oxidoreductase (3HACOAOR)
   (Hydroxymethylphenyl)succinyl-CoA + Nicotinamide adenine dinucleotide <=> Benzoylsuccinyl-CoA + proton + Nicotinamide adenine dinucleotide - reduced  (cytosol)
   Genes: SAG1673
2. 4-Carboxymethyl-4-methylbut-2-en-1,4-olide methylmutase (CMMBMM)
   4-Methylmuconolactone <=> 3-Methylmuconolactone  (cytosol)
   Genes: NP_687080.1

Carbon fixation pathways in prokaryotes
1. 3-Hydroxypropionyl-CoA hydro-lyase (3HPCOAHL)
   3-hydroxypropanoyl-CoA(4-) <=> Water + acryloyl-CoA(4-)  (cytosol)
   Genes: NP_687376.1

Plant polysaccharide degradation
1. UDP-apiose:apigenin 7-O-beta-D-glucoside 2-O-beta-D-apiofuranosyltransferase (ABGAFT)
   Apigenin 7-O-beta-D-glucoside + UDP-apiose <=> Apigenin 7-O-[beta-D-apiosyl-(1->2)-beta-D-glucoside] + proton + UDP  (cytosol)
   Genes: SAG0396
2. Digalacturonate hydrolase (DGNTH)
   Digalacturonate + Water <=> 2 D-Galacturonate  (cytosol)
   Genes: NP_688913.1 or SAG1924

Steroid metabolism
1. Acetyl-CoA:cortisol O-acetyltransferase (ACCOACORAT)
   Acetyl-CoA + cortisol <=> Coenzyme A + Hydrocortisone acetate  (cytosol)
   Genes: NP_687240.1
2. 3alpha,7alpha,24-trihydroxy-5beta-cholestanoyl-CoA oxidoreductase (NAD) (CE5166OR)
   25(S)-trihydroxycoprostanoyl-CoA + Nicotinamide adenine dinucleotide <=> 3a,7a-Dihydroxy-5b-24-oxocholestanoyl-CoA + proton + Nicotinamide adenine dinucleotide - reduced  (cytosol)
   Genes: SAG1673

Heparan sulfate degradation
1. 4IV-alpha-N-acetyl-D-glucosaminyltransferase (ANAGAT)
   beta-D-Glucuronyl-1,3-D-galactosylproteoglycan + UDP-N-acetyl-alpha-D-glucosamine(2-) <=> alpha-N-Acetyl-D-glucosaminyl-(1->4)-beta-D-glucuronosyl-(1->3)- beta-D-galactosyl-(1->3)-beta-D-galactosyl-(1->4)-beta-D- xylos... <Preview truncated at 128 characters> + proton + UDP  (cytosol)
   Genes: NP_687506.1

N-glycan degradation
1. CMP-N-acetylneuraminate:alpha-N-acetylneuraminyl-2,3-beta-D-galactoside alpha-2,8-N-acetylneuraminyltransferase (ANANBGANANT)
   CMP-N-acetyl-beta-neuraminate(2-) + alpha-N-acetylneuraminosyl-(2->3)-beta-D-galactosyl-(1->4)-beta-D-glucosylceramide(1-) <=> CMP + GD3 + proton  (cytosol)
   Genes: SAG0498
2. CMP-N-acetylneuraminate:alpha-N-acetylneuraminyl-2,3-beta-D-galactoside alpha-2,8-N-acetylneuraminyltransferase (ANANGAANT)
   alpha-N-Acetylneuraminyl-2,3-beta-D-galactosyl-R + CMP-N-acetyl-beta-neuraminate(2-) <=> alpha-N-Acetylneuraminyl-2,8-alpha-N-acetylneuraminyl-2,3-beta-D- galactosyl-R + CMP + proton  (cytosol)
   Genes: SAG0498

Ascorbate and aldarate metabolism
1. L-ascorbate 6-phosphate lactonase (ASCBPL), EC 3.1.1.-
   L-ascorbate-6-phosphate + Water => 3-keto-L-gulonate-6-phosphate + proton  (cytosol)
   Genes: SAG1800
2. galactarate dehydratase (GALCTD), EC 4.2.1.42
   D-Galactarate => 5-Dehydro-4-deoxy-D-glucarate + Water  (cytosol)
   Genes: NP_688207.1 or SAG1416 or SAG1198

Biotin metabolism
1. biotin-carboxyl-carrier-protein:carbon-dioxide ligase (ADP-forming) (BTNCLi)
   Holocarboxylase (biotin covalent bound to Lys residue of apoC) + ATP + Bicarbonate => ADP + Carboxybiotin-carboxyl-carrier protein + proton + hydrogenphosphate  (cytosol)
   Genes: (SAG0350 and SAG0352 and SAG0830 and unknown gene) or NP_687081.1
2. Biotin synthase (BTS4), EC 2.8.1.6
   S-Adenosyl-L-methionine + Dethiobiotin + Sulfur => Biotin + 5-Deoxyadenosine + proton + L-methionine  (cytosol)
   Genes: 208435.3.462.peg

Atrazine degradation
1. biuret amidohydrolase (BUAMDH)
   Biuret + Water <=> Allophanate + Ammonium  (cytosol)
   Genes: SAG1334 or SAG1895 or NP_688332.1 or NP_688884.1
2. Biuret amidohydrolase (BURTADH)
   Biuret + Water + proton <=> Carbon dioxide + Ammonium + Urea  (cytosol)
   Genes: NP_688884.1 or NP_688332.1 or SAG1895 or SAG1334

C5-branched dibasic acid metabolism
1. (3S)-citryl-CoA oxaloacetate-lyase (acetyl-CoA-forming) (CCOAOAAL)
   (3S)-Citryl-CoA <=> Acetyl-CoA + proton + Oxaloacetate  (cytosol)
   Genes: SAG1528
2. methyloxaloacetate carboxy-lyase (2-oxobutanoate-forming) (MOACL)
   2-Oxobutanoate + Carbon dioxide <=> proton + Methyloxaloacetate  (cytosol)
   Genes: NP_688323.1 or SAG1325

tRNA Charging
1. glutamyl-tRNA reductase (GLUTRR), EC 1.2.1.70
   L-Glutamyl-tRNA(Glu) + proton + Nicotinamide adenine dinucleotide phosphate - reduced => L-Glutamate 1-semialdehyde + Nicotinamide adenine dinucleotide phosphate + tRNA (Glu)  (cytosol)
2. Glutamyl-tRNA synthetase (GLUTRS), EC 6.1.1.17
   ATP + L-glutamate + tRNA (Glu) => AMP + L-Glutamyl-tRNA(Glu) + Diphosphate  (cytosol)
   Genes: NP_687149.1 or SAG0113

Sphingolipid metabolism
1. Sphingomyelin Phosphodiesterase (HMR_0795), EC 3.1.4.12
   Water + sphingomyelin betaine => choline phosphate(1-) + N-acylsphingosine + proton  (cytosol)
   Genes: SAG1941

Biosynthesis of siderophore group nonribosomal peptides
1. isochorismatase (ICHORT), EC 3.3.2.1
   Water + Isochorismate => 2,3-Dihydro-2,3-dihydroxybenzoate + Pyruvate  (cytosol)
   Genes: SAG1660

Lipopolysaccharide biosynthesis
1. 3-deoxy-manno-octulosonate cytidylyltransferase (KDOCT2), EC 2.7.7.38
   CTP + 3-Deoxy-D-manno-2-octulosonate => CMP-3-deoxy-D-manno-octulosonate + Diphosphate  (cytosol)
   Genes: NP_688904.1 or SAG1915
2. dTDP-4-dehydrorhamnose reductase, reversible (TDPDRRr), EC 1.1.1.133
   dTDP-4-dehydro-6-deoxy-L-mannose(2-) + proton + Nicotinamide adenine dinucleotide phosphate - reduced <=> dTDP-L-rhamnose + Nicotinamide adenine dinucleotide phosphate  (cytosol)
   Genes: (SAG1424 or NP_688421.1) or (SAG1424 or NP_688421.1)

Histone phosphorylation
1. [Protein]-L-serine epimerase (LSERE)
   Protein serine <=> [Protein]-D-serine  (cytosol)
   Genes: SAG1600 or NP_688591.1
2. ATP:protein-L-histidine N(pi)-phosphotransferase (PHPT)
   ATP + Protein histidine => ADP + proton + Protein N-pros-phosphohistidine  (cytosol)
   Genes: NP_687203.1 or SAG0168

Limonene and pinene degradation
1. cis-2-Methyl-5-isopropylhexa-2,5-dienal dehydrogenase (MIPHDDH)
   cis-2-Methyl-5-isopropylhexa-2,5-dienal + Water + Nicotinamide adenine dinucleotide <=> cis-2-Methyl-5-isopropylhexa-2,5-dienoic acid + 2 proton + Nicotinamide adenine dinucleotide - reduced  (cytosol)
   Genes: SAG1051 or NP_688060.1
2. trans-2-Methyl-5-isopropylhexa-2,5-dienal dehydrogenase (TMIPHDH)
   Water + Nicotinamide adenine dinucleotide + trans-2-Methyl-5-isopropylhexa-2,5-dienal <=> 2 proton + Nicotinamide adenine dinucleotide - reduced + trans-2-Methyl-5-isopropylhexa-2,5-dienoic acid  (cytosol)
   Genes: NP_688060.1 or SAG1051

Primary amine metabolism
1. N-Methyl-2-oxoglutaramate methylamidohydrolase (MOGMAH)
   Water + N-Methyl-2-oxoglutaramate <=> 2-Oxoglutarate + methylammonium  (cytosol)
   Genes: NP_688602.1 or NP_688468.1

Citric acid cycle
1. ITP oxaloacetate carboxy lyase adding ITP phosphoenolpyruvate forming, irreversible (OAACLi)
   ITP(3-) + Oxaloacetate => Carbon dioxide + IDP(3-) + Phosphoenolpyruvate  (cytosol)
   Genes: NP_688073.1 or SAG1064

Unassigned
1. Oxaloacetate Decarboxylase (OAADC), EC 1.1.1.38, 1.1.1.40, 4.1.1.-, 4.1.1.3
   proton + Oxaloacetate => Carbon dioxide + Pyruvate  (cytosol)
   Genes: SAG1325 or NP_688323.1
2. ATP:(R)-Glycerate 3-Phosphotransferase Ec:2.7.1.31 (r0339)
   ATP + D-glycerate => 3-Phospho-D-glycerate + ADP + proton  (cytosol)
   Genes: SAG0793 or NP_687808.1 or SAG1998 or SAG1031 or SAG1851

Cyanoamino acid metabolism
1. (Z)-phenylacetaldehyde-oxime hydro-lyase (PACALDOHL)
   (Z)-Phenylacetaldehyde oxime <=> Benzyl cyanide + Water  (cytosol)
   Genes: SAG1684 or NP_688675.1

Oxidative phosphorylation
1. Inorganic Diphosphatase (PPA), EC 3.6.1.1
   Water + Diphosphate => proton + 2 hydrogenphosphate  (cytosol)
   Genes: NP_688395.1 or SAG1397

Lipoate metabolism
1. RE1944 (RE1944C), EC 2.3.1.65
   ATP + Lipoate <=> lipoyl-AMP(1-) + Diphosphate  (cytosol)
   Genes: NP_687896.1 or SAG1056 or NP_688065.1 or SAG0882

Selenoamino acid metabolism
1. Se-Adenosylselenohomocysteine Hydrolase (SEAHCYSHYD), EC 3.3.1.1
   Water + Se-Adenosylselenohomocysteine => Adenosine + Selenohomocysteine  (cytosol)
   Genes: SAG1660

ROS detoxification
1. Superoxide Dismutase (SPODM), EC 1.15.1.1
   2 proton + 2 superoxide => Hydrogen peroxide + O2  (cytosol)
   Genes: SAG0788
2. hydrogen peroxide reductase (thioredoxin) (THIORDXi), EC 1.11.1.7
   Hydrogen peroxide + Reduced thioredoxin => 2 Water + Oxidized thioredoxin  (cytosol)
   Genes: SAG1717 or NP_687212.1 or NP_688707.1

Taurine and hypotaurine metabolism
1. L-arginine:taurine amidinotransferase (TAUAT)
   L-arginine + Taurine <=> Ornithine + Taurocyamine  (cytosol)
   Genes: SAG0332 or SAG1809

Others
1. triphosphoribosyl-dephospho-CoA synthase (TPRDPCOAS)
   ATP + Dephospho-CoA + proton <=> Adenine + 2-(5-triphosphoribosyl)-3-dephospho-CoA  (cytosol)
   Genes: NP_688577.1 or SAG1586 or SAG1364
2. Peptide-methionine thioredoxin-disulfide S-oxidoreductase (TRDOXOX)
   Water + Peptide-L-methionine + Oxidized thioredoxin <=> Peptide-L-methionine (R)-S-oxide + Reduced thioredoxin  (cytosol)
   Genes: SAG0910

CoA catabolism
1. ATP:Pantothenate 4-Phosphotransferase (r0679), EC 2.7.1.33
   N-[(R)-pantothenoyl]-L-cysteinate + ATP <=> N-((R)-4-Phosphopantothenoyl)-L-cysteine + ADP + proton  (cytosol)
   Genes: SAG0951 or NP_687963.1

Bile acid synthesis
1. Alcohol Dehydrogenase Bile Acid Biosynthesis (r0739)
   Nicotinamide adenine dinucleotide + 5beta-cholestane-3alpha,7alpha,26-triol <=> proton + Nicotinamide adenine dinucleotide - reduced + 3alpha,7alpha-dihydroxy-5beta-cholestan-26-al  (cytosol)
   Genes: SAG0428 or SAG0054 or SAG0053 or NP_687090.1